Propanoate metabolism in Halomicronema hongdechloris C2206
Subsystem of KBase model GCF_002075285.2, a genome-scale metabolic model of Halomicronema hongdechloris C2206. It holds 3 reactions and 3 genes.
The model file names no subsystems; reactions are grouped by the subsystem or pathway that their identifiers have in BiGG, VMH, KEGG or MetaCyc, so a group may be only a fragment of its pathway.

1. propanoyl-CoA:formate C-propanoyltransferase, EC 2.3.1.-, 2.3.1.54
   CoA + 2-Oxobutyrate <-> Formate + Propionyl-CoA  (cytosol)
   Genes: XM38_RS16835

2. glycerone-phosphate phosphate-lyase (methylglyoxal-forming), EC 4.2.3.3
   Glycerone-phosphate -> Phosphate + 2-Oxopropanal  (cytosol)
   Genes: XM38_RS19530

3. ATP:propanoate phosphotransferase, EC 2.7.2.1, 2.7.2.15
   ATP + Propionate <-> ADP + Propionyl phosphate  (cytosol)
   Genes: XM38_RS09875

Genes: XM38_RS16835, XM38_RS19530, XM38_RS09875